Galactose metabolism in Chlamydomonas reinhardtii
Subsystem of output_orthofinder_from_creinhardtii (svooss/iSO1949_N_oceanica-GEM), a genome-scale metabolic model of Chlamydomonas reinhardtii. It holds 14 reactions and 15 genes.

reaction | equation | compartment | EC | gene rule | PMID
EMGH: epimelibiose galactohydrolase | Epimelibiose + H2O → D-Mannose + D-Galactose | chloroplast | 3.2.1.22 | Cre01.g026250.t1.2 or Cre16.g666334.t1.1 or Cre16.g666334.t2.1 or Cre16.g666334.t3.1 | -
GALK: galactokinase | ATP + D-Galactose → ADP + alpha-D-Galactose 1-phosphate + H+ | cytosol | - | Cre17.g732300.t1.2 or Cre02.g107600.t1.2 | -
GGGH: galactosylglycerol galactohydrolase | Galactosylglycerol + H2O → D-Galactose + Glycerol | chloroplast | 3.2.1.22 | Cre01.g026250.t1.2 or Cre16.g666334.t1.1 or Cre16.g666334.t2.1 or Cre16.g666334.t3.1 | -
LCGH: Lactose galactohydrolase | Lactose + H2O → alpha-D-glucose + D-Galactose | chloroplast | 3.2.1.108, 3.2.1.23 | Cre02.g117200.t1.2 or Cre02.g117250.t1.1 or Cre02.g117250.t2.1 or Cre02.g119700.t1.1 or Cre08.g379450.t1.1 | -
MLGH: Melibiitol galactohydrolase | melibiitol + H2O → D-Sorbitol + D-Galactose | chloroplast | 3.2.1.22 | Cre01.g026250.t1.2 or Cre16.g666334.t1.1 or Cre16.g666334.t2.1 or Cre16.g666334.t3.1 | -
MTGH: manninotriose galactohydrolase | manninotriose + H2O → D-Galactose + Melibiose | chloroplast | 3.2.1.22 | Cre01.g026250.t1.2 or Cre16.g666334.t1.1 or Cre16.g666334.t2.1 or Cre16.g666334.t3.1 | -
MGHA: melibiose galactohydrolase (glc-A) | Melibiose + H2O → D-Galactose + alpha-D-glucose | chloroplast | - | Cre01.g026250.t1.2 or Cre16.g666334.t1.1 or Cre16.g666334.t2.1 or Cre16.g666334.t3.1 | -
MGHB: melibiose galactohydrolase (glc-B) | Melibiose + H2O → D-Galactose + beta-D-glucose | chloroplast | 3.2.1.22 | Cre01.g026250.t1.2 or Cre16.g666334.t1.1 or Cre16.g666334.t2.1 or Cre16.g666334.t3.1 | -
OAGMIG: 3-O-alpha-D-Galactosyl-1D-myo-inositol galactohydrolase | 1-alpha-D-Galactosyl-myo-inositol + H2O → myo-Inositol + D-Galactose | chloroplast | 3.2.1.22 | Cre01.g026250.t1.2 or Cre16.g666334.t1.1 or Cre16.g666334.t2.1 or Cre16.g666334.t3.1 | -
SYGH: stachyose galactohydrolase | stachyose + H2O → Raffinose + D-Galactose | chloroplast | 3.2.1.22, 3.2.1.26 | Cre01.g026250.t1.2 or Cre16.g666334.t1.1 or Cre16.g666334.t2.1 or Cre16.g666334.t3.1 | -
RGH: Raffinose galactohydrolase | Raffinose + H2O → D-Galactose + Sucrose | chloroplast | 3.2.1, 3.2.1.22 | Cre01.g026250.t1.2 or Cre16.g666334.t1.1 or Cre16.g666334.t2.1 or Cre16.g666334.t3.1 | -
UG1PUT: UTP---glucose-1-phosphate uridylyltransferase | UTP + D-Glucose 1-phosphate + H+ → Diphosphate + UDP-glucose | cytosol | - | Cre04.g229700.t1.2 | -
UG4E: UDP-glucose 4-epimerase | UDP-glucose ⇌ UDP-galactose | cytosol | - | Cre09.g401022.t1.2 or Cre04.g214502.t1.1 | -
IAGT: inositol 3-alpha-galactosyltransferase | UDP-galactose + myo-Inositol → UDP + 1-alpha-D-Galactosyl-myo-inositol + H+ | cytosol | 2.4.1.123 | Cre10.g422450.t1.2 | -

Genes: Cre09.g401022.t1.2, Cre04.g214502.t1.1, Cre01.g026250.t1.2, Cre16.g666334.t1.1, Cre16.g666334.t2.1, Cre16.g666334.t3.1, Cre17.g732300.t1.2, Cre02.g107600.t1.2, Cre10.g422450.t1.2, Cre02.g117200.t1.2, Cre02.g117250.t1.1, Cre02.g117250.t2.1, Cre02.g119700.t1.1, Cre08.g379450.t1.1, Cre04.g229700.t1.2